One subsystem of 1689.18 (emmamglass/PATHGENN), a genome-scale metabolic model of Bifidobacterium dentium: 17 reactions and 12 genes.
The model file names no subsystems; reactions are grouped by the subsystem or pathway that their identifiers have in BiGG, VMH, KEGG or MetaCyc, so a group may be only a fragment of its pathway.
Gene identifiers with a prefix, such as bde:BDP_0269, appear to be sequence matches in KEGG and can belong to other species.

reaction | equation | compartment | EC | gene rule | PMID
Isopropylmalate Isomerase | 3-Isopropylmalate <=> 2-Isopropylmaleate + H2O | cytosol | 4.2.1.33 | bde:BDP_0269 or bde:BDP_0268 | -
Isopropylmalate Isomerase | 2-Isopropylmalate <=> H2O + 2-Isopropylmaleate | cytosol | 4.2.1.33 | bde:BDP_0269 or bde:BDP_0268 | -
(R)-2-Methylmalate Hydro-Lyase | D-Citramalate <=> H2O + Citraconate | cytosol | 4.2.1.35 | bde:BDP_0269 or bde:BDP_0268 | -
2-methylmaleate hydratase | Citraconate + H2O <=> D-erythro-3-Methylmalate | cytosol | - | bde:BDP_0269 or bde:BDP_0268 | -
(2R,3S)-3-methylmalate:NAD+ oxidoreductase | NAD + D-erythro-3-Methylmalate => NADH + CO2 + 2-Oxobutyrate | cytosol | 1.1.1.85 | bde:BDP_1805 | -
Acetolactate Synthase | Pyruvate + H+ + 2-Oxobutyrate <=> CO2 + 2-Aceto-2-hydroxybutanoate | cytosol | 2.2.1.6 | bde:BDP_0319 or bde:BDP_0318 or bde:BDP_2270 | -
(S)-2-Aceto-2-hydroxybutanoate:NADP+ oxidoreductase (isomerizing) | 2-Aceto-2-hydroxybutanoate <=> (R)-3-Hydroxy-3-methyl-2-oxopentanoate | cytosol | 1.1.1.86, 5.4.99.3 | bde:BDP_0119 or bde:BDP_0118 | -
(R)-2,3-Dihydroxy-3-methylpentanoate:NADP+ oxidoreductase | NADP + 2,3-Dihydroxy-3-methylvalerate <=> NADPH + H+ + (R)-3-Hydroxy-3-methyl-2-oxopentanoate | cytosol | 1.1.1.86 | bde:BDP_0119 or bde:BDP_0118 | -
Dihydroxy-Acid Dehydratase | 2,3-Dihydroxy-3-methylvalerate => 3MOP + H2O | cytosol | 4.2.1.9 | bde:BDP_0744 | -
(S)-2-acetolactate pyruvate-lyase (carboxylating) | 2 Pyruvate + H+ => CO2 + (2S)-2-hydroxy-2-methyl-3-oxobutanoate | cytosol | 2.2.1.6, 4.1.3.18 | bde:BDP_0319 or bde:BDP_0318 or bde:BDP_2270 | -
(R)-2,3-Dihydroxy-3-methylbutanoate:NADP+ oxidoreductase (isomerizing) | NADPH + H+ + (2S)-2-hydroxy-2-methyl-3-oxobutanoate <=> NADP + (2R)-2,3-dihydroxy-3-methylbutanoate | cytosol | 1.1.1.86 | bde:BDP_0119 or bde:BDP_0118 | -
(R)-2,3-Dihydroxy-3-methylbutanoate hydro-lyase | (2R)-2,3-dihydroxy-3-methylbutanoate => 3-Methyl-2-oxobutanoate + H2O | cytosol | 4.2.1.9 | bde:BDP_0744 | -
Valine--Pyruvate Aminotransferase | Pyruvate + L-Valine <=> L-Alanine + 3-Methyl-2-oxobutanoate | cytosol | 2.6.1.66 | bde:BDP_1143 or bado:BBMN23_1096 | -
2-Isopropylmalate Synthase | H2O + Acetyl-CoA + 3-Methyl-2-oxobutanoate => CoA + H+ + 2-Isopropylmalate | cytosol | 2.3.3.13, 4.1.3.12 | bde:BDP_0235 | -
(S)-2-Acetolactate methylmutase | (2S)-2-hydroxy-2-methyl-3-oxobutanoate <=> 2-Oxo-3-hydroxyisovalerate | cytosol | 1.1.1.86, 5.4.99.3 | bde:BDP_0119 or bde:BDP_0118 | -
(R)-2,3-Dihydroxy-3-methylbutanoate:NADP+ oxidoreductase | NADP + 2,3-Dihydroxy-isovalerate <=> NADPH + H+ + 2-Oxo-3-hydroxyisovalerate | cytosol | 1.1.1.86 | bde:BDP_0119 or bde:BDP_0118 | -
(2R,3S)-3-isopropylmalate:NAD+ oxidoreductase | NAD + 3-Isopropylmalate <=> 2-isopropyl-3-oxosuccinate + NADH + H+ | cytosol | 1.1.1.85 | bde:BDP_1805 | -

Genes: bde:BDP_0269, bde:BDP_0268, bde:BDP_0744, bde:BDP_0319, bde:BDP_0318, bde:BDP_2270, bde:BDP_0119, bde:BDP_0118, bde:BDP_1143, bado:BBMN23_1096, bde:BDP_1805, bde:BDP_0235

Subsystem: Valine, leucine and isoleucine biosynthesis